One subsystem of LR_RA (itsamit/BovineGut), a genome-scale metabolic model of an organism or community that the file does not name: 28 reactions and 35 genes.
The model file names no subsystems; reactions are grouped by the subsystem or pathway that their identifiers have in BiGG, VMH, KEGG or MetaCyc, so a group may be only a fragment of its pathway.

reaction | equation | compartment | EC | gene rule | PMID
UDP 4 deoxy 4 formamido L arabinose undecaprenyl phosphate 4 deoxy 4 formamido L arabinosyltransferase | UDP-L-Ara4FN + H+ + Undecaprenylphosphate ⇌ Undecaprenyl phosphate alpha-L-Ara4FN + UDP | c0ra | 2.4.2.-, 2.7.8.30 | fig|6666666.1104744.peg.2850 | -
N-Acetyl-D-glucosamine-6-phosphate amidohydrolase | N-Acetyl-D-glucosamine 6-phosphate + H2O ⇌ Acetate + D-Glucosamine phosphate | c0ra | 3.5.1.25 | fig|6666666.1104744.peg.2795 | -
D-Glucosamine 1-phosphate 1,6-phosphomutase | D-Glucosamine1-phosphate ⇌ D-Glucosamine phosphate | c0ra | 5.4.2.10 | fig|6666666.1104744.peg.2762 | -
UDP glucose 4 6 hydro lyase UDP 4 dehydro 6 deoxy D glucose forming | UDP-glucose ⇌ UDP-4-oxo-6-deoxy-D-glucose + H2O | c0ra | 4.2.1.76 | fig|6666666.1104744.peg.208 | -
UDP-N-acetylmuramate:NADP+ oxidoreductase | UDP-MurNAc + NADP ⇌ UDP-N-acetylglucosamine enolpyruvate + NADPH + H+ | c0ra | 1.1.1.158, 1.3.1.98 | fig|6666666.1104744.peg.1079 | -
Phosphoenolpyruvate UDP N acetyl D glucosamine 1 carboxyvinyl transferase | UDP-N-acetylglucosamine + Phosphoenolpyruvate ⇌ Phosphate + UDP-N-acetylglucosamine enolpyruvate | c0ra | 2.5.1.7 | fig|6666666.1104744.peg.2774 or fig|6666666.1104744.peg.3304 | -
chitobiose N acetylglucosaminohydrolase | Chitobiose + H2O → 2 N-Acetyl-D-glucosamine | c0ra | 3.2.1.52 | fig|6666666.1104744.peg.2241 or fig|6666666.1104744.peg.3989 | -
N acetyl D glucosamine 2 epimerase | N-Acetyl-D-glucosamine ⇌ N-Acetyl-D-mannosamine | c0ra | 2.7.1.59, 5.1.3.8 | fig|6666666.1104744.peg.23 | -
Acetyl-CoA:D-glucosamine-1-phosphate N-acetyltransferase | D-Glucosamine1-phosphate + Acetyl-CoA → N-Acetyl-D-glucosamine1-phosphate + CoA + H+ | c0ra | 2.3.1.157 | (fig|6666666.1104744.peg.625) and (fig|6666666.1104744.peg.4108 or fig|6666666.1104744.peg.3912 or fig|6666666.1104744.peg.625) | -
UTP:N-acetyl-alpha-D-glucosamine-1-phosphate uridylyltransferase | UTP + N-Acetyl-D-glucosamine1-phosphate ⇌ PPi + UDP-N-acetylglucosamine | c0ra | 2.7.7.23 | ((fig|6666666.1104744.peg.625) and (fig|6666666.1104744.peg.4108 or fig|6666666.1104744.peg.625 or fig|6666666.1104744.peg.3912)) or fig|6666666.1104744.peg.270 | -
UDP-N-acetyl-D-glucosamine 4-epimerase | UDP-N-acetylglucosamine ⇌ UDP-N-acetyl-D-galactosamine | c0ra | 5.1.3.2, 5.1.3.7 | fig|6666666.1104744.peg.3893 or fig|6666666.1104744.peg.1367 or fig|6666666.1104744.peg.4176 or fig|6666666.1104744.peg.334 | -
UDP-N-acetyl-D-glucosamine 2-epimerase | UDP-N-acetylglucosamine → UDP-N-acetyl-D-mannosamine | c0ra | 5.1.3.14 | unknown gene | -
ATP:D-galacturonate 1-phosphotransferase | ATP + D-Galacturonate ⇌ D-Galacturonate 1-phosphate + ADP + H+ | c0ra | 2.7.1.44 | fig|6666666.1104744.peg.1021 | -
UDP-N-acetyl-D-glucosaminuronate 4-epimerase | UDP-N-acetyl-D-glucosaminouronate ⇌ UDP-N-acetyl-D-galactosaminuronic acid | c0ra | 5.1.3.- | fig|6666666.1104744.peg.440 | -
CDP-3,6-dideoxy-D-glucose 2-epimerase | CDPparatose ⇌ CDPtyvelose | c0lr | 5.1.3.10 | fig|6666666.1104740.peg.2025 | -
N-Acetyl-D-glucosamine-6-phosphate amidohydrolase | N-Acetyl-D-glucosamine 6-phosphate + H2O ⇌ Acetate + D-Glucosamine phosphate | c0lr | 3.5.1.25 | fig|6666666.1104740.peg.483 | -
D glucosamine 6 phosphate aminohydrolase ketol isomerizing | H2O + D-Glucosamine phosphate → NH3 + D-fructose-6-phosphate | c0lr | 3.5.99.6 | fig|6666666.1104740.peg.1533 | - Closed in the default model.
D-Glucosamine 1-phosphate 1,6-phosphomutase | D-Glucosamine1-phosphate ⇌ D-Glucosamine phosphate | c0lr | 5.4.2.10 | fig|6666666.1104740.peg.989 or fig|6666666.1104740.peg.2071 | -
UTP:alpha-D-xylose-1-phosphate uridylyltransferase | alpha-D-Xylose 1-phosphate + UTP ⇌ UDP-xylose + PPi + H+ | c0lr | 2.7.7.11 | fig|6666666.1104740.peg.1672 or fig|6666666.1104740.peg.1673 | -
UDP-N-acetylmuramate:NADP+ oxidoreductase | UDP-MurNAc + NADP ⇌ UDP-N-acetylglucosamine enolpyruvate + NADPH + H+ | c0lr | 1.1.1.158, 1.3.1.98 | fig|6666666.1104740.peg.2021 | -
Phosphoenolpyruvate UDP N acetyl D glucosamine 1 carboxyvinyl transferase | UDP-N-acetylglucosamine + Phosphoenolpyruvate ⇌ Phosphate + UDP-N-acetylglucosamine enolpyruvate | c0lr | 2.5.1.7 | fig|6666666.1104740.peg.1210 or fig|6666666.1104740.peg.248 | -
Acetyl-CoA:D-glucosamine-1-phosphate N-acetyltransferase | D-Glucosamine1-phosphate + Acetyl-CoA → N-Acetyl-D-glucosamine1-phosphate + CoA + H+ | c0lr | 2.3.1.157 | (fig|6666666.1104740.peg.2125) and (fig|6666666.1104740.peg.2125) | -
UTP:N-acetyl-alpha-D-glucosamine-1-phosphate uridylyltransferase | UTP + N-Acetyl-D-glucosamine1-phosphate ⇌ PPi + UDP-N-acetylglucosamine | c0lr | 2.7.7.23 | ((fig|6666666.1104740.peg.2125) and (fig|6666666.1104740.peg.2125)) or fig|6666666.1104740.peg.982 | -
UDP-N-acetyl-D-glucosamine 2-epimerase | H2O + UDP-N-acetylglucosamine → N-Acetyl-D-mannosamine + UDP | c0lr | 3.2.1.183, 5.1.3.14 | fig|6666666.1104740.peg.2025 | -
ATP:N-acyl-D-mannosamine 6-phosphotransferase | ATP + N-Acetyl-D-mannosamine ⇌ N-Acetylmannosamine 6-phosphate + ADP + H+ | c0lr | 2.7.1.60 | fig|6666666.1104740.peg.376 | -
UDP-N-acetyl-D-glucosamine 4-epimerase | UDP-N-acetylglucosamine ⇌ UDP-N-acetyl-D-galactosamine | c0lr | 5.1.3.2, 5.1.3.7 | fig|6666666.1104740.peg.4 | -
UDP-N-acetyl-D-glucosamine 2-epimerase | UDP-N-acetylglucosamine ⇌ UDP-N-acetyl-D-mannosamine | c0lr | 5.1.3.14 | fig|6666666.1104740.peg.2025 | -
ATP:D-galacturonate 1-phosphotransferase | ATP + D-Galacturonate ⇌ D-Galacturonate 1-phosphate + ADP + H+ | c0lr | 2.7.1.44 | fig|6666666.1104740.peg.850 | -

Genes: fig|6666666.1104744.peg.2850, fig|6666666.1104744.peg.3893, fig|6666666.1104744.peg.1367, fig|6666666.1104744.peg.4176, fig|6666666.1104744.peg.334, fig|6666666.1104744.peg.2795, fig|6666666.1104744.peg.208, fig|6666666.1104744.peg.1079, fig|6666666.1104744.peg.2774, fig|6666666.1104744.peg.3304, fig|6666666.1104744.peg.2241, fig|6666666.1104744.peg.3989, fig|6666666.1104744.peg.625, fig|6666666.1104744.peg.4108, fig|6666666.1104744.peg.3912, fig|6666666.1104744.peg.1021, fig|6666666.1104744.peg.23, fig|6666666.1104744.peg.2762, fig|6666666.1104744.peg.440, fig|6666666.1104744.peg.270, fig|6666666.1104740.peg.2025, fig|6666666.1104740.peg.4, fig|6666666.1104740.peg.483, fig|6666666.1104740.peg.1672, fig|6666666.1104740.peg.1673, fig|6666666.1104740.peg.376, fig|6666666.1104740.peg.1533, fig|6666666.1104740.peg.2021, fig|6666666.1104740.peg.1210, fig|6666666.1104740.peg.248, fig|6666666.1104740.peg.2125, fig|6666666.1104740.peg.850, fig|6666666.1104740.peg.989, fig|6666666.1104740.peg.2071, fig|6666666.1104740.peg.982

Subsystem: Amino sugar and nucleotide sugar metabolism